Squalene and cholesterol synthesis in Salmonella enterica subsp enterica serovar Heidelberg str 41573
Subsystem of AGORA2 Salmonella enterica subsp enterica serovar Heidelberg str 41573, a genome-scale metabolic model of Salmonella enterica subsp enterica serovar Heidelberg str 41573, version 2.01. It holds 4 reactions and 7 genes.

reaction | equation | compartment | EC | gene rule | PMID
Diphosphomevalonate Decarboxylase, Cytosol | (R)-5-Diphosphomevalonate + ATP => ADP + Carbon dioxide + Isopentenyl diphosphate + hydrogenphosphate | cytosol | - | WP_000137625.1 | -
Isopentenyl-Diphosphate D-Isomerase | Isopentenyl diphosphate <=> Dimethylallyl diphosphate | cytosol | 5.3.3.2 | WP_000133994.1 or SEEH1573_RS25925 | -
(2E,6E)-farnesyl-diphosphate diphosphate-lyase(alpha-farnesene-forming) | Farnesyl diphosphate <=> alpha-Farnesene + Diphosphate | cytosol | - | WP_000918456.1 or SEEH1573_RS33060 | -
Mevalonate Kinase (ATP) Cytosol | ATP + (R)-mevalonate => (R)-5-phosphonatomevalonate(3-) + ADP + proton | cytosol | - | WP_001219265.1 or SEEH1573_RS43355 | -